# Folate transport and metabolism - Pseudomonas aeruginosa B136-33
KEGG pathway psg04981
Organism: Pseudomonas aeruginosa B136-33 (Prokaryotes > Bacteria > other Gammaproteobacteria > Pseudomonas)
Projected from a reference pathway through KEGG orthologs, so not all of it need apply to this organism.
Class: Organismal Systems > Digestive system

[Genes]
* G655_27515: 5-formyltetrahydrofolate cyclo-ligase [K01934; EC 6.3.3.2]
* G655_01775: dihydrofolate reductase [K00287; EC 1.5.1.3]
* G655_12820: serine hydroxymethyltransferase [K00600; EC 2.1.2.1]
* glyA (G655_24250): serine hydroxymethyltransferase [K00600; EC 2.1.2.1]
* G655_28480: serine hydroxymethyltransferase [K00600; EC 2.1.2.1]
* thyA (G655_01735): thymidylate synthase [K00560; EC 2.1.1.45]
* metH (G655_15930): B12-dependent methionine synthase [K00548; EC 2.1.1.13]
